Lactobacillus delbrueckii subsp. lactis strain KCCM 34717 (Tjmoutinho/Lactobacillus): Anthocyanin biosynthesis
Organism: Lactobacillus delbrueckii subsp. lactis
6 reactions and 1 gene.
The model file names no subsystems; reactions are grouped by the subsystem or pathway that their identifiers have in BiGG, VMH, KEGG or MetaCyc, so a group may be only a fragment of its pathway.

- 4-Coumaroyl-CoA + Pelargonin <-> CoA + Pelargonidin 3-O-beta-D-glucoside 5-O-(6-coumaroyl-beta-D-glucoside) in the cytosol. hydroxycinnamoyl-CoA:anthocyanidin 3,5-diglucoside 5-O-glucoside-6'''-O-hydroxycinnamoyltransferase (EC 2.3.1.153), encoded by 29397_._15_._peg_._1490.
- Caffeoyl-CoA + Cyanin <-> CoA + Cyanidin 3-glucoside 5-caffeoylglucoside in the cytosol. hydroxycinnamoyl-CoA:anthocyanidin 3,5-diglucoside 5-O-glucoside-6'''-O-hydroxycinnamoyltransferase (EC 2.3.1.153), encoded by 29397_._15_._peg_._1490.
- Caffeoyl-CoA + Delphin <-> CoA + Delphinidin 3-glucoside 5-caffoyl-glucoside in the cytosol. hydroxycinnamoyl-CoA:anthocyanidin 3,5-diglucoside 5-O-glucoside-6'''-O-hydroxycinnamoyltransferase (EC 2.3.1.153), encoded by 29397_._15_._peg_._1490.
- 4-Coumaroyl-CoA + Delphin <-> CoA + Delphinidin 3-O-beta-D-glucoside 5-O-(6-coumaroyl-beta-D-glucoside) in the cytosol. hydroxycinnamoyl-CoA:anthocyanidin 3,5-diglucoside 5-O-glucoside-6'''-O-hydroxycinnamoyltransferase (EC 2.3.1.153), encoded by 29397_._15_._peg_._1490.
- Caffeoyl-CoA + Pelargonin <-> CoA + Pelargonidin 3-glucoside 5-caffeoylglucoside in the cytosol. hydroxycinnamoyl-CoA:anthocyanidin 3,5-diglucoside 5-O-glucoside-6'''-O-hydroxycinnamoyltransferase (EC 2.3.1.153), encoded by 29397_._15_._peg_._1490.
- 4-Coumaroyl-CoA + Cyanin <-> CoA + Cyanidin 3-O-beta-D-glucoside 5-O-(6-coumaroyl-beta-D-glucoside) in the cytosol. hydroxycinnamoyl-CoA:anthocyanidin 3,5-diglucoside 5-O-glucoside-6'''-O-hydroxycinnamoyltransferase (EC 2.3.1.153), encoded by 29397_._15_._peg_._1490.